Path2Models BMID000000141316: Aminoacyl-tRNA biosynthesis
Organism: Vibrio vulnificus (strain YJ016)
22 reactions and 49 genes.
The model assigns no subsystems; reactions are grouped by the KEGG pathway of their KEGG reaction, so a group may be only a fragment of its pathway. Arrows are two-way because the pipeline did not curate directions.

reaction | equation | compartment | EC | gene rule | PMID
MNXR55425_i: 10-Formyltetrahydrofolate:L-methionyl-tRNA N-formyltransferase | (6S)-5,6,7,8-tetrahydrofolate + N-formylmethionyl-tRNA(fMet) ⇌ 10-formyltetrahydrofolate(2-) + Met-tRNA(Met) | intracellular | 2.1.2.9 | VV3226 | -
MNXR48613_i: L-Methionine:tRNAMet ligase (AMP-forming) | H(+) + diphosphate(3-) + AMP + Met-tRNA(Met) ⇌ ATP + L-methionine zwitterion + tRNA(Met) | intracellular | 6.1.1.10 | VV1259 or MetaCyc_GJ9W_1314_MONOMER | -
MNXR48752_i: L-glutamate:tRNA(Glu) ligase (AMP-forming) | ATP + L-glutamate + tRNA(Glu) ⇌ diphosphate(3-) + AMP + L-glutamyl-tRNA(Glu) | intracellular | 6.1.1.17, 6.1.1.24 | VV0949 or MetaCyc_GJ9W_994_MONOMER | -
MNXR48610_i: L-Isoleucine:tRNA(Ile) ligase (AMP-forming) | H(+) + diphosphate(3-) + AMP + L-isoleucyl-tRNA(Ile) ⇌ L-isoleucine zwitterion + ATP + tRNA(Ile) | intracellular | 6.1.1.5 | VV0687 or MetaCyc_GJ9W_707_MONOMER | -
MNXR48605_i: L-Asparagine:tRNA(Asn) ligase (AMP-forming) | H(+) + diphosphate(3-) + AMP + Asn-tRNA(Asn) ⇌ L-asparagine zwitterion + ATP + tRNA(Asn) | intracellular | 6.1.1.22 | VV2090 or MetaCyc_GJ9W_2147_MONOMER | -
MNXR48609_i: L-Histidine:tRNA(His) ligase (AMP-forming) | H(+) + diphosphate(3-) + AMP + L-histidyl-tRNA(His) ⇌ L-histidine zwitterion + ATP + tRNA(His) | intracellular | 6.1.1.21 | VV0767 or MetaCyc_GJ9W_795_MONOMER | -
MNXR48614_i: L-Phenylalanine:tRNA(Ala) ligase (AMP-forming) | H(+) + diphosphate(3-) + AMP + L-phenylalanyl-tRNA(Phe) ⇌ ATP + tRNA(Phe) + L-phenylalanine | intracellular | 6.1.1.20 | VV1970 or VV1971 or MetaCyc_GJ9W_2027_MONOMER or MetaCyc_GJ9W_2028_MONOMER | -
MNXR48603_i: L-Arginine:tRNA(Arg) ligase (AMP-forming) | 2 H(+) + diphosphate(3-) + AMP + Arg-tRNA(Arg) ⇌ ATP + L-argininium(1+) + tRNA(Arg) | intracellular | 6.1.1.19 | VV1044 or MetaCyc_GJ9W_1090_MONOMER | -
MNXR35885_i: L-Glutamine:tRNA(Gln) ligase (AMP-forming) | H(+) + diphosphate(3-) + AMP + Gln-tRNA(Gln) ⇌ ATP + L-glutamine zwitterion + tRNA(Gln) | intracellular | 6.1.1.18 | VV1013 or MetaCyc_GJ9W_1059_MONOMER | -
MNXR55176_i: L-Cysteine:tRNA(Cys) ligase (AMP-forming) | H(+) + ATP + L-cysteine zwitterion + tRNA(Cys) ⇌ diphosphate(3-) + AMP + L-cysteinyl-tRNA(Cys) | intracellular | 6.1.1.16 | VV1362 or MetaCyc_GJ9W_1417_MONOMER | -
MNXR48608_i: glycine:tRNA(Gly) ligase (AMP-forming) | H(+) + diphosphate(3-) + AMP + glycyl-tRNA(Gly) ⇌ glycine + ATP + tRNA(Gly) | intracellular | 6.1.1.14 | VV0020 or VV0021 or MetaCyc_GJ9W_20_MONOMER or MetaCyc_GJ9W_21_MONOMER | -
MNXR55086_i: L-Aspartate:tRNA(Asp) ligase (AMP-forming) | ATP + L-aspartate(1-) + tRNA(Asp) ⇌ diphosphate(3-) + AMP + L-aspartyl-tRNA(Asn) | intracellular | 6.1.1.12, 6.1.1.23 | VV2288 or MetaCyc_GJ9W_2346_MONOMER | -
MNXR48615_i: L-Serine:tRNA(Ser) ligase (AMP-forming) | H(+) + diphosphate(3-) + AMP + L-seryl-tRNA(Ser) ⇌ ATP + L-serine + tRNA(Ser) | intracellular | 6.1.1.11 | VV1325 or MetaCyc_GJ9W_1380_MONOMER | -
MNXR60695_i: L-serine:tRNASec ligase (AMP-forming) | H(+) + ATP + L-serine + tRNA(Sec) ⇌ diphosphate(3-) + AMP + L-seryl-tRNA(Sec) | intracellular | 6.1.1.11 | VV1325 or MetaCyc_GJ9W_1380_MONOMER | -
MNXR50045_i: L-Valine:tRNAVal ligase (AMP-forming) | H(+) + diphosphate(3-) + AMP + L-valyl-tRNA(Val) ⇌ L-valine zwitterion + ATP + tRNA(Val) | intracellular | 6.1.1.9 | VV2910 or MetaCyc_GJ9W_3002_MONOMER | -
MNXR39686_i: L-Alanine:tRNA(Ala) ligase (AMP-forming) | H(+) + diphosphate(3-) + AMP + Ala-tRNA(Ala) ⇌ ATP + L-alanine zwitterion + tRNA(Ala) | intracellular | 6.1.1.7 | VV2803 or MetaCyc_GJ9W_2872_MONOMER | -
MNXR55679_i: L-Lysine:tRNALys ligase (AMP-forming) | H(+) + ATP + L-lysinium(1+) + MNXM95609 ⇌ diphosphate(3-) + AMP + L-lysyl-tRNA(Lys) | intracellular | 6.1.1.6 | VV0669 or VV3096 or MetaCyc_GJ9W_689_MONOMER or MetaCyc_GJ9W_3204_MONOMER | -
MNXR48611_i: L-Leucine:tRNA(Leu) ligase (AMP-forming) | H(+) + diphosphate(3-) + AMP + Leu-tRNA(Leu) ⇌ L-leucine zwitterion + ATP + tRNA(Leu) | intracellular | 6.1.1.4 | VV0911 or MetaCyc_GJ9W_940_MONOMER | -
MNXR48616_i: L-Threonine:tRNA(Thr) ligase (AMP-forming) | H(+) + diphosphate(3-) + AMP + L-threonyl-tRNA(Thr) ⇌ L-threonine zwitterion + ATP + tRNA(Thr) | intracellular | 6.1.1.3 | VV1945 or MetaCyc_GJ9W_2002_MONOMER | -
MNXR48617_i: L-Tryptophan -tRNA(Trp) ligase (AMP-forming) | H(+) + diphosphate(3-) + AMP + L-tryptophyl-tRNA(Trp) ⇌ ATP + tRNA(Trp) + L-tryptophan zwitterion | intracellular | 6.1.1.2 | VV3058 or MetaCyc_GJ9W_3156_MONOMER | -
MNXR39679_i: L-Tyrosine:tRNA(Tyr) ligase (AMP-forming) | H(+) + diphosphate(3-) + AMP + L-tyrosyl-tRNA(Tyr) ⇌ ATP + L-tyrosine zwitterion + tRNA(Tyr) | intracellular | 6.1.1.1 | VV2723 or VVA1349 or MetaCyc_GJ9W_4749_MONOMER or MetaCyc_GJ9W_2784_MONOMER | -
MNXR39691_i: L-proline:tRNA(Pro) ligase (AMP-forming) | H(+) + diphosphate(3-) + AMP + L-prolyl-tRNA(Pro) ⇌ L-proline + ATP + tRNA(Pro) | intracellular | 6.1.1.15 | VV2572 or MetaCyc_GJ9W_2631_MONOMER | -